Aromatic Compounds Degradation, Nicotinic acid pathway in an organism or community that the file does not name
Subsystem of SRR9220429.asm1 (Gibbons-Lab/2021_microbiome_course_data), a genome-scale metabolic model of an organism or community that the file does not name. It holds 6 reactions and 3 genes.
The model file names no subsystems; reactions are grouped by the subsystem or pathway that their identifiers have in BiGG, VMH, KEGG or MetaCyc, so a group may be only a fragment of its pathway.

- Nicotinate + 0.5 O2 → 6-Hydroxynicotinate in the cytosol. Nicotinic acid 6 Hydroxylase, encoded by k141_1765_88 and k141_1765_90. MetaNetX MNXR101859.
- 6-Hydroxynicotinate + 2 H+ + Nicotinamide adenine dinucleotide - reduced + O2 → CO2 + 2,5-Dihydroxypyridine + H2O + Nicotinamide adenine dinucleotide in the cytosol. 6 hydroxynicotinic acid monooxygenase (EC 1.14.13.114), encoded by k141_2280_85. Rhea 27333, 27334; KEGG R08764; MetaNetX MNXR95097.
- 2,5-Dihydroxypyridine + O2 → H+ + N-Formyl maleamic acid in the cytosol. 2 5 dihydroxypyridine dioxygenase (EC 1.13.11.9), no gene assigned. Rhea 27522, 27523; KEGG R09125; MetaNetX MNXR103381.
- H2O + N-Formyl maleamic acid → Formate + H+ + Maleamate in the cytosol. N Formyl maleate deformylase (EC 3.5.1.106), no gene assigned. Rhea 30843, 30844; KEGG R09126; MetaNetX MNXR101944.
- H2O + Maleamate → Maleate + Ammonium in the cytosol. Pyrazinamidase (EC 3.5.1.107), no gene assigned. Rhea 27385, 27386; KEGG R03540; MetaNetX MNXR101345.
- Maleate ⇌ Fumarate in the cytosol. Maleate cis trans isomerase (EC 5.2.1.1), no gene assigned. Rhea 13169, 13170; KEGG R01087; MetaNetX MNXR101342.